One subsystem of AL3-h (cdanielmachado/yeast_36_strains), a genome-scale metabolic model of Saccharomyces cerevisiae S288C: 9 reactions and 9 genes.
The model file names no subsystems; reactions are grouped by the subsystem or pathway that their identifiers have in BiGG, VMH, KEGG or MetaCyc, so a group may be only a fragment of its pathway.

1. S adenosyl L methionine3 hexaprenyl 4 5 dihydroxylate O methyltransferase  mitochondrial, EC 2.1.1.114
   3 Hexaprenyl 4 5 dihydroxybenzoate + S-Adenosyl-L-methionine -> 3 Hexaprenyl 4 hydroxy 5 methoxybenzoate + S-Adenosyl-L-homocysteine + H+  (mitochondria)
   Genes: COQ8 [YGL119W] and COQ6 [YGR255C] and COQ4 [YDR204W] and COQ3 [YOL096C] and COQ5 [YML110C] and CAT5 [YOR125C] and COQ9 [YLR201C]

2. 3 Hexaprenyl 4 hydroxy 5 methoxybenzoate decarboxylase  mitochondrial, EC 4.1.1
   3 Hexaprenyl 4 hydroxy 5 methoxybenzoate -> 2 Hexaprenyl 6 methoxyphenol + CO2  (mitochondria)

3. 2 Hexaprenyl 6 methoxyphenol monooxygenase  mitochondrial
   2 Hexaprenyl 6 methoxyphenol + O2 -> 2 Hexaprenyl 6 methoxy 1 4 benzoquinone + H2O  (mitochondria)
   Genes: COQ8 [YGL119W] and COQ6 [YGR255C] and COQ4 [YDR204W] and COQ3 [YOL096C] and COQ5 [YML110C] and CAT5 [YOR125C] and COQ9 [YLR201C]

4. 2 hexaprenyl 6 methoxy 1 4 benzoquinone methyltransferase  mitochondrial
   2 Hexaprenyl 6 methoxy 1 4 benzoquinone + S-Adenosyl-L-methionine -> 2 hexaprenyl 3 methyl 6 methoxy 1 4 benzoquinone + S-Adenosyl-L-homocysteine + H+  (mitochondria)
   Genes: COQ8 [YGL119W] and COQ6 [YGR255C] and COQ4 [YDR204W] and COQ3 [YOL096C] and COQ5 [YML110C] and CAT5 [YOR125C] and COQ9 [YLR201C]

5. 2 hexaprenyl 3 methyl 6 methoxy 1 4 benzoquinone monooxygenase  mitochondrial
   2 hexaprenyl 3 methyl 6 methoxy 1 4 benzoquinone + 0.5 O2 -> 2 hexaprenyl 3 methyl 5 hydroxy 6 methoxy 1 4 benzoquinone  (mitochondria)
   Genes: COQ8 [YGL119W] and COQ6 [YGR255C] and COQ4 [YDR204W] and COQ3 [YOL096C] and COQ5 [YML110C] and CAT5 [YOR125C] and COQ9 [YLR201C]

6. 2 hexaprenyl 3 methyl 5 hydroxy 6 methoxy 1 4 benzoquinone methyltransferase  mitochondrial
   2 hexaprenyl 3 methyl 5 hydroxy 6 methoxy 1 4 benzoquinone + S-Adenosyl-L-methionine -> S-Adenosyl-L-homocysteine + H+ + Ubiquinone 6  (mitochondria)
   Genes: COQ8 [YGL119W] and COQ6 [YGR255C] and COQ4 [YDR204W] and COQ3 [YOL096C] and COQ5 [YML110C] and CAT5 [YOR125C] and COQ9 [YLR201C]

7. 3 Hexaprenyl 4 5 dihydroxybenzoate hydroxylase  mitochondrial
   3 Hexaprenyl 4 hydroxybenzoate + 0.5 O2 -> 3 Hexaprenyl 4 5 dihydroxybenzoate  (cytosol)

8. Trans pentaprenyltranstransferase  mitochondrial, EC 2.5.1.-
   Isopentenyl diphosphate + All trans Pentaprenyl diphosphate -> All trans Hexaprenyl diphosphate + Diphosphate  (mitochondria)
   Genes: COQ1 [YBR003W]

9. Hydroxybenzoate octaprenyltransferase  mitochondrial, EC 2.5.1.39
   4-Hydroxybenzoate + All trans Hexaprenyl diphosphate -> 3 Hexaprenyl 4 hydroxybenzoate + Diphosphate  (mitochondria)
   Genes: COQ2 [YNR041C]

Genes: COQ8, COQ6, COQ4, COQ3, COQ5, CAT5, COQ9, COQ2, COQ1

Subsystem: Quinone Biosynthesis